# Cardiolipin Biosynthesis CL(18:1(9Z)/18:4(6Z,9Z,12Z,15Z)/18:0/18:4(6Z,9Z,12Z,15Z)) (SMP0214993)

Organism: Homo sapiens
Category: Metabolite Pathway / Metabolic

## Summary
Cardiolipin (CL) is an important component of the inner mitochondrial membrane where it constitutes about 20% of the total lipid composition. It is essential for the optimal function of numerous enzymes that are involved in mitochondrial energy metabolism (Wikipedia). Cardiolipin biosynthesis occurs mainly in the mitochondria, but there also exists an alternative synthesis route for CDP-diacylglycerol that takes place in the endoplasmic reticulum. This second route may supplement this pathway. All membrane-localized enzymes are coloured dark green in the image. First, dihydroxyacetone phosphate (or glycerone phosphate) from glycolysis is used by the cytosolic enzyme glycerol-3-phosphate dehydrogenase [NAD(+)] to synthesize sn-glycerol 3-phosphate. Second, the mitochondrial outer membrane enzyme glycerol-3-phosphate acyltransferase esterifies an acyl-group to the sn-1 position of sn-glycerol 3-phosphate to form 1-acyl-sn-glycerol 3-phosphate (lysophosphatidic acid or LPA). Third, the enzyme 1-acyl-sn-glycerol-3-phosphate acyltransferase converts LPA into phosphatidic acid (PA or 1,2-diacyl-sn-glycerol 3-phosphate) by esterifying an acyl-group to the sn-2 position of the glycerol backbone. PA is then transferred to the inner mitochondrial membrane to continue cardiolipin synthesis. Fourth, magnesium-dependent phosphatidate cytidylyltransferase catalyzes the conversion of PA into CDP-diacylglycerol. Fifth, CDP-diacylglycerol--glycerol-3-phosphate 3-phosphatidyltransferase synthesizes phosphatidylglycerophosphate (PGP). Sixth, phosphatidylglycerophosphatase and protein-tyrosine phosphatase dephosphorylates PGP to form phosphatidylglycerol (PG). Last, cardiolipin synthase catalyzes the synthesis of cardiolipin by transferring a phosphatidyl group from a second CDP-diacylglycerol to PG. It requires a divalent metal cation cofactor.

## Reactions among these elements
1. Dihydroxyacetone phosphate + NADH => Glycerol 3-phosphate + NAD; enzyme: Glycerol-3-phosphate dehydrogenase [NAD(+)], cytoplasmic (GPD1)
2. Oleoyl-CoA + Glycerol 3-phosphate => Coenzyme A + LysoPA(18:1(9Z)/0:0); enzyme: Glycerol-3-phosphate acyltransferase (GPAM), glycerol-3-phosphate acyltransferase
3. LysoPA(18:1(9Z)/0:0) + Stearidonoyl-CoA => Coenzyme A + PA(18:1(9Z)/18:4(6Z,9Z,12Z,15Z)); enzyme: 1-Acyl-sn-glycerol-3-phosphate acyltransferase epsilon

## Proteins
Glycerol-3-phosphate dehydrogenase [NAD(+)], cytoplasmic (GPD1, P21695); 1-Acyl-sn-glycerol-3-phosphate acyltransferase epsilon (AGPAT5, Q9NUQ2); Phosphatidate cytidylyltransferase 2 (CDS2, O95674); CDP-diacylglycerol--glycerol-3-phosphate 3-phosphatidyltransferase, mitochondrial (PGS1, Q32NB8); Phosphatidylglycerophosphatase and protein-tyrosine phosphatase 1 (PTPMT1, Q8WUK0); Cardiolipin synthase (CRLS1, Q9UJA2); Glycerol-3-phosphate acyltransferase

## Genes in the diagram
GPAM

## Metabolites
Coenzyme A; Cytidine monophosphate; Cytidine triphosphate; Dihydroxyacetone phosphate; Glycerol 3-phosphate; Hydrogen Ion; LysoPA(18:1(9Z)/0:0); NAD; NADH; Oleoyl-CoA; PA(18:1(9Z)/18:4(6Z,9Z,12Z,15Z)); PG(16:0/16:0); Phosphate; Pyrophosphate; Stearidonoyl-CoA; Water

## References
PMID 16678169, PMID 21173190, PMID 22409430, PMID 16460752, PMID 24549054, PMID 7772607, PMID 14702039, PMID 17974005